AGORA2 Staphylococcus aureus M0239: Folate metabolism
Organism: Staphylococcus aureus M0239
24 reactions and 18 genes.

1. 4-amino-4-deoxychorismate synthase (ADCS), EC 2.6.1.85
   chorismate + L-glutamine => 4-amino-4-deoxychorismate + L-glutamate  (cytosol)
   Genes: 1157018.3.201_21.peg or 1157018.3.202_22.peg

2. 4-aminobenzoate synthase (ADCL), EC 4.1.3.38
   4-amino-4-deoxychorismate => 4-Aminobenzoate + H+ + Pyruvate  (cytosol)
   Genes: 1157018.3.203.peg

3. dihydropteroate synthase (DHPS), EC 2.5.1.15
   2-Amino-4-hydroxy-6-hydroxymethyl-7,8-dihydropteridine + 4-Aminobenzoate => Dihydropteroate + H2O  (cytosol)
   Genes: SY7_RS16640

4. dihydrofolate synthase (DHFS), EC 6.3.2.12
   ATP + Dihydropteroate + L-glutamate => ADP + 7,8-Dihydrofolate + H+ + phosphate  (cytosol)
   Genes: 1157018.3.1056_11_19.peg

5. dihydrofolate reductase (DHFOR2), EC 1.5.1.3
   7,8-Dihydrofolate + NADP+ <=> Folate + NADPH  (cytosol)
   Genes: SY7_RS08110

6. Dihydrofolate Reductase (DHFR), EC 1.5.1.3
   7,8-Dihydrofolate + H+ + NADPH <=> NADP+ + 5,6,7,8-Tetrahydrofolate  (cytosol)
   Genes: 1157018.3.827_12.peg

7. TetrahydrofolateL-glutamate gamma-ligase (ADP-forming) (FPGS_tm), EC 6.3.2.17
   ATP + L-glutamate + 5,6,7,8-Tetrahydrofolate => ADP + H+ + phosphate + Tetrahydrofolyl-[Glu](2)  (cytosol)
   Genes: 1157018.3.1056_11_19.peg

8. Formate-Tetrahydrofolate Ligase (FTHFL), EC 6.3.2.17
   ATP + Formate + 5,6,7,8-Tetrahydrofolate => 10-Formyltetrahydrofolate + ADP + phosphate  (cytosol)
   Genes: SY7_RS09540

9. Folylpolyglutamate Synthetase (10Fthf) (FPGS7), EC 6.3.2.17
   10-Formyltetrahydrofolate + ATP + 4 L-glutamate => 10-formyltetrahydrofolate-[Glu](5) + ADP + 3 H2O + H+ + phosphate  (cytosol)
   Genes: SY7_RS09205 and SY7_RS09205

10. Methenyltetrahydrofolate Cyclohydrolase (MTHFC), EC 3.5.4.9
   H2O + 5,10-Methenyltetrahydrofolate <=> 10-Formyltetrahydrofolate + H+  (cytosol)
   Genes: SY7_RS09540 or (SY7_RS06280 and SY7_RS06280)

11. dihydropteroate synthase (FOLD3), EC 2.5.1.15
   2-Amino-4-hydroxy-6-hydroxymethyl-7,8-dihydropteridine diphosphate + 4-Aminobenzoate => Dihydropteroate + Diphosphate  (cytosol)
   Genes: 1157018.3.2527.peg

12. alkaline phosphatase (Dihydroneopterin) (AKP1), EC 3.1.3.1
   7,8-dihydroneopterin 3-triphosphate(4-) + 3 H2O => Dihydroneopterin + 2 H+ + 3 phosphate  (cytosol)
   Genes: SY7_RS13945

13. dihydroneopterin aldolase (DHNPA), EC 4.1.2.25
   Dihydroneopterin => 2-Amino-4-hydroxy-6-hydroxymethyl-7,8-dihydropteridine + glycolaldehyde  (cytosol)
   Genes: 1157018.3.2528_7.peg

14. 2-amino-4-hydroxy-6-hydroxymethyldihydropteridine diphosphokinase (HPPK), EC 2.7.6.3
   2-Amino-4-hydroxy-6-hydroxymethyl-7,8-dihydropteridine + ATP => 2-Amino-4-hydroxy-6-hydroxymethyl-7,8-dihydropteridine diphosphate + AMP + H+  (cytosol)
   Genes: 1157018.3.2529.peg

15. Meso-diaminopimelate D-dehydrogenase (DAPMDH), EC 1.4.1.16
   meso-2,6-Diaminoheptanedioate + H2O + NADP+ <=> H+ + L-2-Amino-6-oxopimelate + NADPH + Ammonium  (cytosol)
   Genes: 1157018.3.801.peg

16. Dihydroneopterin triphosphate pyrophosphatase (DNTPPA), EC 3.6.1.-
   7,8-dihydroneopterin 3-triphosphate(4-) + H2O => Dihydroneopterin monophosphate + H+ + Diphosphate  (cytosol)

17. Dihydroneopterin monophosphate dephosphorylase (DNMPPA), EC 3.6.1.-
   Dihydroneopterin monophosphate + H2O => Dihydroneopterin + phosphate  (cytosol)

18. 5-Formethyltetrahydrofolate Cyclo-Ligase (FTHFCL), EC 6.3.3.2
   5-formyltetrahydrofolate(2-) + ATP => ADP + 5,10-Methenyltetrahydrofolate + phosphate  (cytosol)
   Genes: SY7_RS08705

19. Methylenetetrahydrofolate Dehydrogenase (NADP) (MTHFD), EC 1.5.1.5
   5,10-Methylenetetrahydrofolate + NADP+ <=> 5,10-Methenyltetrahydrofolate + NADPH  (cytosol)
   Genes: SY7_RS06280 and SY7_RS06280

20. methylenetetrahydrofolate reductase NADPH2 (METFR), EC 1.5.1.20
   5-Methyltetrahydrofolate + NADP+ <=> 2 H+ + 5,10-Methylenetetrahydrofolate + NADPH  (cytosol)
   Genes: SY7_RS15895

21. GTP 7, 8-8, 9-Dihydrolase (r0120), EC 3.5.4.16
   GTP + H2O => Formamidopyrimidine nucleoside triphosphate  (cytosol)
   Genes: SY7_RS04260

22. Formamidopyrimidine Nucleoside Triphosphate 7, 8-8, 9-Dihydrolase (r0775), EC 3.5.4.16
   Formamidopyrimidine nucleoside triphosphate + H2O => 2,5-Diaminopyrimidine nucleoside triphosphate + Formate + H+  (cytosol)
   Genes: SY7_RS04260

23. GTP 7, 8-8, 9-Dihydrolase (r0777), EC 3.5.4.16
   2,5-Diaminopyrimidine nucleoside triphosphate => 2,5-Diamino-6-(5-triphosphoryl-3,4-trihydroxy-2-oxopentyl)- amino-4-oxopyrimidine  (cytosol)
   Genes: SY7_RS04260

24. 2-Amino-4-Hydroxy-6- (Erythro-1, 2, 3-Trihydroxypropyl) Dihydropteridine Triphosphate 7, 8-8, 9-Dihydrolase (r0708), EC 3.5.4.16
   7,8-dihydroneopterin 3-triphosphate(4-) + H2O => 2,5-Diamino-6-(5-triphosphoryl-3,4-trihydroxy-2-oxopentyl)- amino-4-oxopyrimidine  (cytosol)
   Genes: SY7_RS04260

Genes: 1157018.3.203.peg, 1157018.3.201_21.peg, 1157018.3.202_22.peg, SY7_RS13945, 1157018.3.801.peg, SY7_RS08110, 1157018.3.827_12.peg, 1157018.3.1056_11_19.peg, 1157018.3.2528_7.peg, SY7_RS16640, 1157018.3.2527.peg, SY7_RS09205, SY7_RS08705, SY7_RS09540, 1157018.3.2529.peg, SY7_RS15895, SY7_RS06280, SY7_RS04260